One subsystem of iCBI665 (TrinhLab/ctherm-gem), a genome-scale metabolic model of an organism or community that the file does not name: 5 reactions and 7 genes.
The model file names no subsystems; reactions are grouped by the subsystem or pathway that their identifiers have in BiGG, VMH, KEGG or MetaCyc, so a group may be only a fragment of its pathway.

- Glyceraldehyde3 phosphate + Sedoheptulose7 phosphate <-> ribose 5 phosphate + D Xylulose5 phosphate in the cytosol_0. Sedoheptulose 7 phosphate D glyceraldehyde 3 phosphate glycolaldehyde transferase (EC 2.2.1.1), encoded by CLO1313_RS00385_CDS_1 or CLO1313_RS00390_CDS_1 or CLO1313_RS01525_CDS_1 or CLO1313_RS01530_CDS_1.
- ribose 5 phosphate <-> D Ribulose5 phosphate in the cytosol_0. D ribose 5 phosphate aldose ketose isomerase (EC 5.3.1.6), encoded by CLO1313_RS00950_CDS_1.
- D Ribulose5 phosphate <-> D Xylulose5 phosphate in the cytosol_0. D Ribulose 5 phosphate 3 epimerase (EC 5.1.3.1), encoded by CLO1313_RS08390_CDS_1.
- D fructose 6 phosphate + Glyceraldehyde3 phosphate <-> D Erythrose4 phosphate + D Xylulose5 phosphate in the cytosol_0. D Fructose 6 phosphate D glyceraldehyde 3 phosphate glycolaldehyde transferase (EC 2.2.1.1), encoded by CLO1313_RS00385_CDS_1 or CLO1313_RS00390_CDS_1 or CLO1313_RS01525_CDS_1 or CLO1313_RS01530_CDS_1.
- Sedoheptulose 1 7 bisphosphate <-> Glycerone phosphate + D Erythrose4 phosphate in the cytosol_0. Sedoheptulose 1 7 bisphosphate D glyceraldehyde 3 phosphate lyase (EC 4.1.2, 4.1.2.13), encoded by CLO1313_RS09480_CDS_1.

Genes: CLO1313_RS00950_CDS_1, CLO1313_RS08390_CDS_1, CLO1313_RS00385_CDS_1, CLO1313_RS00390_CDS_1, CLO1313_RS01525_CDS_1, CLO1313_RS01530_CDS_1, CLO1313_RS09480_CDS_1

Subsystem: Pentose phosphate pathway